filtered-Reactions.tbl (DriesClose/Validation-PaRMMoSaHN): phosphatidylcholine biosynthesis III
Organism: an organism or community that the file does not name
3 reactions and 1 gene.

1. S-Adenosyl-L-methionine:ethanolamine-phosphate N-methyltransferase, EC 2.1.1.103
   S-Adenosyl-L-methionine + Phosphoethanolamine <-> H+ + S-Adenosyl-homocysteine + N-Methylethanolamine phosphate  (cytosol)
   Genes: NOEMGP_10800

2. S-Adenosyl-L-methionine:phosphodimethylethanolamine N-methyltransferase, EC 2.1.1.103
   H+ + S-Adenosyl-homocysteine + Phosphocholine -> S-Adenosyl-L-methionine + Phosphodimethylethanolamine  (cytosol)
   Genes: NOEMGP_10800

3. S-Adenosyl-L-methionine:methylethanolamine phosphate N-methyltransferase, EC 2.1.1.103
   S-Adenosyl-L-methionine + N-Methylethanolamine phosphate -> H+ + S-Adenosyl-homocysteine + Phosphodimethylethanolamine  (cytosol)
   Genes: NOEMGP_10800